# De Novo Triacylglycerol Biosynthesis TG(18:3(6Z,9Z,12Z)/20:3(5Z,8Z,11Z)/24:0) (SMP0066978, PW067988)

Organism: Mus musculus
Category: Metabolite Pathway / Metabolic

## Summary
A triglyceride (TG, triacylglycerol, TAG, or triacylglyceride) is an ester derived from glycerol and three fatty acids. Triglycerides are the main constituents of body fat in humans and other animals, as well as vegetable fat. They are also present in the blood to enable the bidirectional transference of adipose fat and blood glucose from the liver, and are a major component of human skin oils (Wikipedia). De novo biosynthesis of triglycerides is also known as the phosphatidic acid pathway, and it is mainly associated with the liver and adipose tissue. All membrane-localized enzymes are coloured dark green in the image. First, dihydroxyacetone phosphate (or glycerone phosphate) from glycolysis is used by the cytosolic enzyme glycerol-3-phosphate dehydrogenase [NAD(+)] to synthesize sn-glycerol 3-phosphate. Second, the mitochondrial outer membrane enzyme glycerol-3-phosphate acyltransferase esterifies an acyl-group to the sn-1 position of sn-glycerol 3-phosphate to form 1-acyl-sn-glycerol 3-phosphate (lysophosphatidic acid or LPA). The next three steps are localized to the endoplasmic reticulum membrane. The enzyme 1-acyl-sn-glycerol-3-phosphate acyltransferase converts LPA into phosphatidic acid (1,2-diacyl-sn-glycerol 3-phosphate) by esterifying an acyl-group to the sn-2 position of the glycerol backbone. Next, magnesium-dependent phosphatidate phosphatase catalyzes the conversion of phosphatidic acid into diacylglycerol. Last, the enzyme diacylglycerol O-acyltransferase synthesizes triacylglycerol from diacylglycerol and a fatty acyl-CoA.

## Proteins
Diacylglycerol O-acyltransferase 1 (Dgat1, Q9Z2A7); Glycerol-3-phosphate acyltransferase 1, mitochondrial (Gpam, Q61586); Phosphatidate phosphatase LPIN1 (Lpin1, Q91ZP3); 1-acyl-sn-glycerol-3-phosphate acyltransferase beta (Agpat2, Q8K3K7); Glycerol-3-phosphate dehydrogenase [NAD(+)], cytoplasmic (Gpd1, P13707)

## Metabolites
Coenzyme A; DG(18:3(6Z,9Z,12Z)/20:3(5Z,8Z,11Z)/0:0); Dihydroxyacetone phosphate; Glycerol 3-phosphate; Hydrogen Ion; LPA(18:3(6Z,9Z,12Z)/0:0); Meadoyl-CoA; NAD; NADH; PA(18:3(6Z,9Z,12Z)/20:3(5Z,8Z,11Z)); Phosphate; TG(18:3(6Z,9Z,12Z)/20:3(5Z,8Z,11Z)/24:0); Tetracosanoyl-CoA; Water; gamma-Linolenoyl-CoA

## Reactions
1. NADH + Dihydroxyacetone phosphate + Hydrogen Ion => NAD + Glycerol 3-phosphate; catalysed by Glycerol-3-phosphate dehydrogenase [NAD(+)], cytoplasmic (Gpd1)
2. gamma-Linolenoyl-CoA + Glycerol 3-phosphate => Coenzyme A + LPA(18:3(6Z,9Z,12Z)/0:0); catalysed by Glycerol-3-phosphate acyltransferase 1, mitochondrial (Gpam)
3. Transport: LPA(18:3(6Z,9Z,12Z)/0:0) [Mitochondrial Outer Membrane] => LPA(18:3(6Z,9Z,12Z)/0:0) [Endoplasmic Reticulum Membrane]
4. LPA(18:3(6Z,9Z,12Z)/0:0) + Meadoyl-CoA => Coenzyme A + PA(18:3(6Z,9Z,12Z)/20:3(5Z,8Z,11Z)); catalysed by 1-acyl-sn-glycerol-3-phosphate acyltransferase beta (Agpat2)
5. Water + PA(18:3(6Z,9Z,12Z)/20:3(5Z,8Z,11Z)) => DG(18:3(6Z,9Z,12Z)/20:3(5Z,8Z,11Z)/0:0) + Phosphate; catalysed by Phosphatidate phosphatase LPIN1 (Lpin1)
6. Tetracosanoyl-CoA + DG(18:3(6Z,9Z,12Z)/20:3(5Z,8Z,11Z)/0:0) => Coenzyme A + TG(18:3(6Z,9Z,12Z)/20:3(5Z,8Z,11Z)/24:0); catalysed by Diacylglycerol O-acyltransferase 1 (Dgat1)

## Linked pathways
Glycolysis via Dihydroxyacetone phosphate

## References
PMID 8944226, PMID 3027100, PMID 3755721, PMID 3015943, PMID 11792863, PMID 11138012, PMID 16141072